L_lactis_3A (DriesClose/Validation-PaRMMoSaHN): formaldehyde assimilation III (dihydroxyacetone cycle)
Organism: an organism or community that the file does not name
27 reactions and 9 genes.

- H2O + D-fructose-1,6-bisphosphate → Phosphate + D-fructose-6-phosphate in the cytosol. D-Fructose-1,6-bisphosphate 1-phosphohydrolase (EC 3.1.3.11), encoded by EABAIN_01480.
- D-fructose-6-phosphate + Glyceraldehyde3-phosphate ⇌ D-Erythrose4-phosphate + D-Xylulose5-phosphate in the cytosol. D-Fructose 6-phosphate:D-glyceraldehyde-3-phosphate glycolaldehyde transferase (EC 2.2.1.1), encoded by EABAIN_08755.
- D-Xylulose5-phosphate + Formaldehyde → Glycerone + Glyceraldehyde3-phosphate in the cytosol. D-Xylulose-5-phosphate:formaldehyde glycolaldehydetransferase (EC 2.2.1.3), encoded by EABAIN_08755.
- Glyceraldehyde3-phosphate ⇌ Glycerone-phosphate in the cytosol. D-glyceraldehyde-3-phosphate aldose-ketose-isomerase (EC 5.3.1.1), encoded by EABAIN_06045.
- D-fructose-1,6-bisphosphate ⇌ Glycerone-phosphate + Glyceraldehyde3-phosphate in the cytosol. D-fructose-1,6-bisphosphate D-glyceraldehyde-3-phosphate-lyase (glycerone-phosphate-forming) (EC 4.1.2.13, 4.1.2.7), encoded by EABAIN_10665.
- Sedoheptulose 1,7-bisphosphate ⇌ D-Erythrose4-phosphate + Glycerone-phosphate in the cytosol. Sedoheptulose 1,7-bisphosphate D-glyceraldehyde-3-phosphate-lyase (EC 4.1.2.13, 4.1.2.7), encoded by EABAIN_10665.
- D-fructose-1-phosphate ⇌ Glycerone-phosphate + D-Glyceraldehyde in the cytosol. D-Fructose 1-phosphate D-glyceraldehyde-3-phosphate-lyase (EC 4.1.2.13, 4.1.2.7), encoded by EABAIN_10665.
- 1,6-di-O-phosphonato-beta-D-fructofuranose ⇌ Glycerone-phosphate + Glyceraldehyde3-phosphate in the cytosol. beta-D-fructose-1,6-bisphosphate D-glyceraldehyde-3-phosphate-lyase (glycerone-phosphate-forming) (EC 4.1.2.13, 4.1.2.7), encoded by EABAIN_10665.
- Phosphate + NAD + Glyceraldehyde3-phosphate ⇌ H+ + NADH + 1,3-Bisphospho-D-glycerate in the cytosol. D-Glyceraldehyde-3-phosphate:NAD+ oxidoreductase(phosphorylating) (EC 1.2.1.12), encoded by EABAIN_02735 or EABAIN_12315.
- 3-Phosphoglycerate + ATP ⇌ ADP + 1,3-Bisphospho-D-glycerate in the cytosol. ATP:3-phospho-D-glycerate 1-phosphotransferase (EC 2.7.2.3), encoded by EABAIN_01415.
- Glyceraldehyde3-phosphate + Sedoheptulose7-phosphate ⇌ ribose-5-phosphate + D-Xylulose5-phosphate in the cytosol. Sedoheptulose-7-phosphate:D-glyceraldehyde-3-phosphate glycolaldehyde transferase (EC 2.2.1.1), encoded by EABAIN_08755.
- ribose-5-phosphate ⇌ D-Ribulose5-phosphate in the cytosol. D-ribose-5-phosphate aldose-ketose-isomerase (EC 5.3.1.6), encoded by EABAIN_12250.
- D-Ribulose5-phosphate ⇌ D-Xylulose5-phosphate in the cytosol. D-Ribulose-5-phosphate 3-epimerase (EC 5.1.3.1), encoded by EABAIN_10800.
- TPP + D-Xylulose5-phosphate ⇌ Glyceraldehyde3-phosphate + 2-(1,2-Dihydroxyethyl)-TPP in the cytosol. D-xylulose-5-phosphate:thiamin diphosphate glycolaldehydetransferase (EC 2.2.1.1), encoded by EABAIN_08755.
- Glyceraldehyde3-phosphate + Sedoheptulose7-phosphate ⇌ D-fructose-6-phosphate + D-Erythrose4-phosphate in the cytosol. sedoheptulose-7-phosphate:D-glyceraldehyde-3-phosphate glyceronetransferase (EC 2.2.1.2), no gene assigned.
- Glyceraldehyde3-phosphate + 6-O-phosphonato-beta-D-fructofuranose ⇌ D-Erythrose4-phosphate + D-Xylulose5-phosphate in the cytosol. beta-D-Fructose 6-phosphate:D-glyceraldehyde-3-phosphate glycolaldehyde transferase (EC 2.2.1.1), encoded by EABAIN_08755.
- Glyceraldehyde3-phosphate + Sedoheptulose7-phosphate ⇌ D-Xylulose5-phosphate + alpha-D-Ribose 5-phosphate in the cytosol. Sedoheptulose-7-phosphate:D-glyceraldehyde-3-phosphate glycolaldehyde transferase (EC 2.2.1.1), encoded by EABAIN_08755.
- alpha-D-Ribose 5-phosphate ⇌ D-Ribulose5-phosphate in the cytosol. D-ribose-5-phosphate aldose-ketose-isomerase (EC 5.3.1.6), encoded by EABAIN_12250.
- Aminofructose 6-phosphate + alpha-D-Ribose 5-phosphate ⇌ Sedoheptulose7-phosphate + Iminoerythrose 4-phosphate in the cytosol. sedoheptulose-7-phosphate:D-glyceraldehyde-3-phosphate glycolaldehydetransferase (EC 2.2.1.1), encoded by EABAIN_08755.
- ribose-5-phosphate + Aminofructose 6-phosphate ⇌ Sedoheptulose7-phosphate + Iminoerythrose 4-phosphate in the cytosol. sedoheptulose-7-phosphate:D-glyceraldehyde-3-phosphate glycolaldehydetransferase (EC 2.2.1.1), encoded by EABAIN_08755.
- TPP + Sedoheptulose7-phosphate ⇌ ribose-5-phosphate + 2-(1,2-Dihydroxyethyl)-TPP in the cytosol. D-Sedoheptulose-7-phosphate:thiamin diphosphate glycolaldehydetransferase (EC 2.2.1.1), encoded by EABAIN_08755.
- Formaldehyde + 2-(1,2-Dihydroxyethyl)-TPP → TPP + Glycerone in the cytosol. alpha,beta-Dihydroxyethyl-TPP:formaldehyde glycolaldehydetransferase (EC 2.2.1.3), encoded by EABAIN_08755.
- TPP + Sedoheptulose7-phosphate ⇌ 2-(1,2-Dihydroxyethyl)-TPP + alpha-D-Ribose 5-phosphate in the cytosol. D-Sedoheptulose-7-phosphate:thiamin diphosphate glycolaldehydetransferase (EC 2.2.1.1), encoded by EABAIN_08755.
- ATP + Glycerone → H+ + ADP + Glycerone-phosphate in the cytosol. ATP:glycerone phosphotransferase (EC 2.7.1.29), no gene assigned.
- H2O + 1,6-di-O-phosphonato-beta-D-fructofuranose → Phosphate + 6-O-phosphonato-beta-D-fructofuranose in the cytosol. beta-D-Fructose 1,6-bisphosphate 1-phosphohydrolase (EC 3.1.3.11), encoded by EABAIN_01480.
- H2O + 1,6-di-O-phosphonato-beta-D-fructofuranose → Phosphate + D-fructose-6-phosphate in the cytosol. Fructose-bisphosphatase (EC 3.1.3.11), encoded by EABAIN_01480.
- L-ribulose-5-phosphate ⇌ L-Xylulose 5-phosphate in the cytosol. Ribulose Phosphate 3 Epimerase (EC 5.1.3.1), encoded by EABAIN_10800.

Genes: EABAIN_01480, EABAIN_06045, EABAIN_12250, EABAIN_02735, EABAIN_12315, EABAIN_08755, EABAIN_10665, EABAIN_01415, EABAIN_10800